One subsystem of bin52.mdl (vicru93/Community-scale-metabolic-modelling-in-AD), a genome-scale metabolic model of an organism or community that the file does not name: 5 reactions and 3 genes.
The model file names no subsystems; reactions are grouped by the subsystem or pathway that their identifiers have in BiGG, VMH, KEGG or MetaCyc, so a group may be only a fragment of its pathway.

reaction | equation | compartment | EC | gene rule | PMID
5,10-methylenetetrahydrofolate:NADP+ oxidoreductase | NADP + 5-10-Methylenetetrahydrofolate <-> NADPH + 5-10-Methenyltetrahydrofolate | cytosol | 1.5.1.5 | bin52.fa_assembly.RAST.CDS.496 | -
5,10-Methenyltetrahydrofolate 5-hydrolase(decyclizing) | H2O + 5-10-Methenyltetrahydrofolate <-> H+ + 10-Formyltetrahydrofolate | cytosol | 3.5.4.9 | bin52.fa_assembly.RAST.CDS.496 | -
S-Aminomethyldihydrolipoylprotein:(6S)-tetrahydrofolate aminomethyltransferase (ammonia-forming) | H2O + 5-10-Methenyltetrahydrofolate <-> H+ + 5-Formyltetrahydrofolate | cytosol | 2.1.2.10 | bin52.fa_assembly.RAST.CDS.742 and bin52.fa_assembly.RAST.CDS.742_mRNA | -
5-methyltetrahydrofolate:NADP+ oxidoreductase | NADPH + H+ + 5-10-Methylenetetrahydrofolate -> NADP + 5-Methyltetrahydrofolate | cytosol | 1.5.1.20 | - | -
5,6,7,8-Tetrahydrofolate:NAD+ oxidoreductase | NADH + H+ + Dihydrofolate -> NAD + Tetrahydrofolate | cytosol | 1.5.1.3 | - | -

Subsystem: One carbon pool by folate